Pathway: Histidine metabolism - Phaeobacter sp. LSS9
KEGG pathway phq00340
Organism: Phaeobacter sp. LSS9 (Prokaryotes > Bacteria > Alphaproteobacteria > Phaeobacter)
Genes are placed on KEGG's reference pathway by orthology. The organism may not use every step.
Class: Metabolism > Amino acid metabolism

Histidine degradation, histidine => N-formiminoglutamate => glutamate (module M00045, complete in this genome)
1. L-Histidine => Urocanate. L-Histidine <=> Urocanate + Ammonia (R01168, EC 4.3.1.3). Catalysed by histidine ammonia-lyase: hutH (D1820_13150).
2. Urocanate => 4-Imidazolone-5-propanoate. 4-Imidazolone-5-propanoate <=> Urocanate + H2O (R02914, EC 4.2.1.49). Catalysed by urocanate hydratase: D1820_13140.
3. 4-Imidazolone-5-propanoate => N-Formimino-L-glutamate. 4-Imidazolone-5-propanoate + H2O <=> N-Formimino-L-glutamate (R02288, EC 3.5.2.7). Catalysed by imidazolonepropionase: D1820_13155.
4. N-Formimino-L-glutamate => N-Formyl-L-glutamate. N-Formimino-L-glutamate + H2O <=> N-Formyl-L-glutamate + Ammonia (R02286, EC 3.5.3.13). Catalysed by formimidoylglutamate deiminase: D1820_13160.
5. N-Formyl-L-glutamate => L-Glutamate. N-Formyl-L-glutamate + H2O <=> Formate + L-Glutamate (R00525, EC 3.5.1.68). Catalysed by N-formylglutamate deformylase: hutG (D1820_13145).

Histidine biosynthesis, PRPP => histidine (module M00026, partly present)
1. 5-Phospho-alpha-D-ribose 1-diphosphate <=> 1-(5-Phospho-D-ribosyl)-ATP. 1-(5-Phospho-D-ribosyl)-ATP + Diphosphate <=> ATP + 5-Phospho-alpha-D-ribose 1-diphosphate (R01071, EC 2.4.2.17). Catalysed by ATP phosphoribosyltransferase: D1820_09625; ATP phosphoribosyltransferase regulatory subunit: D1820_09630.
2. 1-(5-Phospho-D-ribosyl)-ATP => Phosphoribosyl-AMP. 1-(5-Phospho-D-ribosyl)-ATP + H2O <=> Phosphoribosyl-AMP + Diphosphate (R04035, EC 3.6.1.31). Catalysed by phosphoribosyl-ATP pyrophosphohydrolase: D1820_00380.
3. Phosphoribosyl-AMP => 5-(5-Phospho-D-ribosylaminoformimino)-1-(5-phosphoribosyl)-imidazole-4-carboxamide. Phosphoribosyl-AMP + H2O <=> 5-(5-Phospho-D-ribosylaminoformimino)-1-(5-phosphoribosyl)-imidazole-4-carboxamide (R04037, EC 3.5.4.19). Catalysed by phosphoribosyl-AMP cyclohydrolase: D1820_03190.
4. 5-(5-Phospho-D-ribosylaminoformimino)-1-(5-phosphoribosyl)-imidazole-4-carboxamide <=> N-(5'-Phospho-D-1'-ribulosylformimino)-5-amino-1-(5''-phospho-D-ribosyl)-4-imidazolecarboxamide (R04640, EC 5.3.1.16). Catalysed by phosphoribosylformimino-5-aminoimidazole carboxamide ribotide isomerase: hisA (D1820_00400), D1820_04860.
5. N-(5'-Phospho-D-1'-ribulosylformimino)-5-amino-1-(5''-phospho-D-ribosyl)-4-imidazolecarboxamide => D-erythro-1-(Imidazol-4-yl)glycerol 3-phosphate. N-(5'-Phospho-D-1'-ribulosylformimino)-5-amino-1-(5''-phospho-D-ribosyl)-4-imidazolecarboxamide + L-Glutamine <=> D-erythro-1-(Imidazol-4-yl)glycerol 3-phosphate + 1-(5'-Phosphoribosyl)-5-amino-4-imidazolecarboxamide + L-Glutamate (R04558, EC 4.3.2.10). Catalysed by imidazole glycerol-phosphate synthase subunit HisF: hisF (D1820_00385); imidazole glycerol-phosphate synthase subunit HisH: hisH (D1820_00425).
6. D-erythro-1-(Imidazol-4-yl)glycerol 3-phosphate => 3-(Imidazol-4-yl)-2-oxopropyl phosphate. D-erythro-1-(Imidazol-4-yl)glycerol 3-phosphate <=> 3-(Imidazol-4-yl)-2-oxopropyl phosphate + H2O (R03457, EC 4.2.1.19). Catalysed by imidazoleglycerol-phosphate dehydratase: hisB (D1820_00430).
7. 3-(Imidazol-4-yl)-2-oxopropyl phosphate <=> L-Histidinol phosphate. L-Histidinol phosphate + 2-Oxoglutarate <=> 3-(Imidazol-4-yl)-2-oxopropyl phosphate + L-Glutamate (R03243, EC 2.6.1.9). Catalysed by histidinol-phosphate aminotransferase: D1820_06860, D1820_07515.
8. L-Histidinol phosphate => L-Histidinol. Reaction R03013. No gene is listed for this step.
9. L-Histidinol => L-Histidinal. L-Histidinol + NAD+ <=> L-Histidinal + NADH + H+ (R03012, EC 1.1.1.23). Catalysed by histidinol dehydrogenase: hisD (D1820_13925).
10. L-Histidinal => L-Histidine. L-Histidinal + H2O + NAD+ <=> L-Histidine + NADH + H+ (R01163, EC 1.1.1.23). Catalysed by histidinol dehydrogenase: hisD.

Further reactions
* Imidazole-4-acetaldehyde => Imidazole-4-acetate. Imidazole-4-acetaldehyde + NAD+ + H2O <=> Imidazole-4-acetate + NADH + H+ (R04065, EC 1.2.1.3). Catalysed by aldehyde dehydrogenase (NAD+): D1820_18655, D1820_17380, D1820_13460, D1820_11195, D1820_11300, D1820_17775.

Modules complete in this genome
* Histidine degradation, histidine => N-formiminoglutamate => glutamate (M00045)
